One subsystem of AGORA2 Enterococcus faecium DO, a genome-scale metabolic model of Enterococcus faecium DO, version 2.01: 18 reactions and 20 genes.

reaction | equation | compartment | EC | gene rule | PMID
acetaldehyde dehydrogenase (acetylating) | Acetaldehyde + CoA + NAD+ <=> Acetyl-CoA + H+ + NADH | cytosol | 1.2.1.10 | EFAEDRAFT_RS08015 | -
Acetyl-CoA:carbon-dioxide ligase (ADP-forming) | Acetyl-CoA + Carboxybiotin-carboxyl-carrier protein => Holocarboxylase (biotin covalent bound to Lys residue of apoC) + Malonyl-CoA | cytosol | 6.4.1.2 | EFAEDRAFT_RS05795 and EFAEDRAFT_RS05800 | -
Pyruvate-flavodoxin oxidoreductase (EC 1.2.7.-) | Acetyl-CoA + CO2 + Reduced ferredoxin <=> CoA + Oxidized ferredoxin + H+ + Pyruvate | cytosol | 1.2.7.1 | EFAEDRAFT_RS06535 | -
D-Lactate Dehydrogenase | D-lactate + NAD+ <=> H+ + NADH + Pyruvate | cytosol | 1.1.1.28 | EFAEDRAFT_RS13625 | -
pyruvate formate lyase | CoA + Pyruvate => Acetyl-CoA + Formate | cytosol | 2.3.1.54 | EFAEDRAFT_RS11750 or EFAEDRAFT_RS11745 | -
phosphotransacetylase | Acetyl-CoA + phosphate <=> Acetyl phosphate + CoA | cytosol | 2.3.1.8 | EFAEDRAFT_RS03735 | -
acetate kinase | Acetate + ATP <=> Acetyl phosphate + ADP | cytosol | 2.7.2.1 | EFAEDRAFT_RS01730 | -
pyruvate oxidase | H+ + O2 + phosphate + Pyruvate => Acetyl phosphate + CO2 + Hydrogen peroxide | cytosol | 1.2.3.3 | EFAEDRAFT_RS08335 | -
alcohol dehydrogenase (glycerol) | D-Glyceraldehyde + H+ + NADH <=> Glycerol + NAD+ | cytosol | 1.1.1.1 | EFAEDRAFT_RS00465 or EFAEDRAFT_RS11465 or EFAEDRAFT_RS08015 | -
Dihydroxyacetone phosphotransferase | glycerone + Phosphoenolpyruvate => Dihydroxyacetone phosphate + Pyruvate | cytosol | 2.7.1.121 | EFAEDRAFT_RS11965 or EFAEDRAFT_RS11965 or EFAEDRAFT_RS11955 or EFAEDRAFT_RS11960 | -
Methylglyoxal Synthase | Dihydroxyacetone phosphate => methylglyoxal + phosphate | cytosol | 4.2.3.3 | EFAEDRAFT_RS12715 | -
Lactoylglutathione Lyase | Reduced glutathione + methylglyoxal => (R)-S-lactoylglutathionate(1-) | cytosol | 4.4.1.5 | EFAEDRAFT_RS03850 | -
Hydroxyacylglutathione Hydrolase | H2O + (R)-S-lactoylglutathionate(1-) => Reduced glutathione + H+ + D-lactate | cytosol | 3.1.2.6 | EFAEDRAFT_RS10835 | -
D-Lactate dehydrogenase irreversible | 2 Ferricytochrome c + D-lactate => 2 Ferrocytochrome C + 2 H+ + Pyruvate | cytosol | 1.1.2.4, 1.1.2.5 | EFAEDRAFT_RS13625 | -
D-lactate dehydrogenase | D-lactate + Ubiquinone-8 => Pyruvate + Ubiquinol-8 | cytosol | 1.1.2.4 | EFAEDRAFT_RS13625 | -
L-Lactate dehydrogenase, irreversible | 2 Ferricytochrome c + L-lactate => 2 Ferrocytochrome C + 2 H+ + Pyruvate | cytosol | - | EFAEDRAFT_RS04935 or EFAEDRAFT_RS13275 | -
L-Lactate dehydrogenase (ubiquinone) | L-lactate + Ubiquinone-8 => Pyruvate + Ubiquinol-8 | cytosol | 1.1.2.3 | EFAEDRAFT_RS04935 or EFAEDRAFT_RS13275 | -
L-Lactate dehydrogenase (menaquinone) | L-lactate + Menaquinone 8 => Menaquinol 8 + Pyruvate | cytosol | 1.1.2.3 | EFAEDRAFT_RS04935 or EFAEDRAFT_RS13275 | -

Subsystem: Pyruvate metabolism